Pathway: Thiamine metabolism - Salmonella enterica subsp. enterica serovar Enteritidis P125109
KEGG pathway set00730
Organism: Salmonella enterica subsp. enterica serovar Enteritidis P125109 (Prokaryotes > Bacteria > Enterobacteria > Salmonella)
Derived from the reference map by orthology, which does not show that the pathway is active here.
Class: Metabolism > Metabolism of cofactors and vitamins

Thiamine biosynthesis, prokaryotes, AIR (+ DXP/tyrosine) => TMP/TPP (module M00127, complete in this genome):
Step 1: Sulfur-carrier protein => Adenylyl-[sulfur-carrier protein]. Sulfur-carrier protein + ATP <=> Adenylyl-[sulfur-carrier protein] + Diphosphate (R07459, EC 2.7.7.73). Catalysed by sulfur carrier protein ThiS adenylyltransferase: thiF (SEN3948).
Step 2: Adenylyl-[sulfur-carrier protein] => Thiocarboxy-[sulfur-carrier protein]. [Enzyme]-S-sulfanylcysteine + Adenylyl-[sulfur-carrier protein] + Reduced acceptor <=> AMP + Thiocarboxy-[sulfur-carrier protein] + [Enzyme]-cysteine + Acceptor (R07461, EC 2.8.1.4). Catalysed by tRNA uracil 4-sulfurtransferase: thiI (SEN0407).
Step 3: New starting compound: L-Tyrosine => Iminoglycine. L-Tyrosine + S-Adenosyl-L-methionine + Reduced acceptor <=> Iminoglycine + 4-Cresol + 5'-Deoxyadenosine + L-Methionine + Acceptor (R10246, EC 4.1.99.19). Catalysed by 2-iminoacetate synthase: thiH (SEN3945).
Step 4: 1-Deoxy-D-xylulose 5-phosphate + Iminoglycine + Thiocarboxy-[sulfur-carrier protein] => 2-[(2R,5Z)-2-Carboxy-4-methylthiazol-5(2H)-ylidene]ethyl phosphate. 1-Deoxy-D-xylulose 5-phosphate + Iminoglycine + Thiocarboxy-[sulfur-carrier protein] <=> 2-[(2R,5Z)-2-Carboxy-4-methylthiazol-5(2H)-ylidene]ethyl phosphate + Sulfur-carrier protein + 2 H2O (R10247, EC 2.8.1.10). Catalysed by thiazole synthase: thiG (SEN3946).
Step 5: 2-[(2R,5Z)-2-Carboxy-4-methylthiazol-5(2H)-ylidene]ethyl phosphate => 2-(2-Carboxy-4-methylthiazol-5-yl)ethyl phosphate. Reaction R09977. No gene is listed for this step.
Step 6: New starting compound: Aminoimidazole ribotide => 4-Amino-2-methyl-5-(phosphooxymethyl)pyrimidine. Aminoimidazole ribotide + S-Adenosyl-L-methionine <=> 4-Amino-2-methyl-5-(phosphooxymethyl)pyrimidine + 5'-Deoxyadenosine + L-Methionine + Formate + CO (R03472, EC 4.1.99.17). Catalysed by phosphomethylpyrimidine synthase: thiC (SEN3950).
Step 7: 4-Amino-2-methyl-5-(phosphooxymethyl)pyrimidine => 4-Amino-5-hydroxymethyl-2-methylpyrimidine diphosphate. ATP + 4-Amino-2-methyl-5-(phosphooxymethyl)pyrimidine <=> ADP + 4-Amino-5-hydroxymethyl-2-methylpyrimidine diphosphate (R04509, EC 2.7.4.7). Catalysed by hydroxymethylpyrimidine/phosphomethylpyrimidine kinase: thiD (SEN2142).
Step 8: 4-Amino-5-hydroxymethyl-2-methylpyrimidine diphosphate + 2-(2-Carboxy-4-methylthiazol-5-yl)ethyl phosphate => Thiamin monophosphate. 4-Amino-5-hydroxymethyl-2-methylpyrimidine diphosphate + 2-(2-Carboxy-4-methylthiazol-5-yl)ethyl phosphate <=> Thiamin monophosphate + Diphosphate + CO2 (R10712, EC 2.5.1.3). Catalysed by thiamine-phosphate pyrophosphorylase: thiE (SEN3949).
Step 9: Thiamin monophosphate => Thiamin diphosphate. ATP + Thiamin monophosphate <=> ADP + Thiamin diphosphate (R00617, EC 2.7.4.16). Catalysed by thiamine-monophosphate kinase: thiL (SEN0401).

Thiamine salvage pathway, HMP/HET => TMP (module M00899, complete in this genome):
Step 1: 5-(2-Hydroxyethyl)-4-methylthiazole => 4-Methyl-5-(2-phosphooxyethyl)thiazole. ATP + 5-(2-Hydroxyethyl)-4-methylthiazole <=> ADP + 4-Methyl-5-(2-phosphooxyethyl)thiazole (R04448, EC 2.7.1.50). Catalysed by hydroxyethylthiazole kinase: thiM (SEN2143).
Step 2: New starting compound: 4-Amino-5-hydroxymethyl-2-methylpyrimidine => 4-Amino-2-methyl-5-(phosphooxymethyl)pyrimidine. ATP + 4-Amino-5-hydroxymethyl-2-methylpyrimidine <=> ADP + 4-Amino-2-methyl-5-(phosphooxymethyl)pyrimidine (R03471, EC 2.7.1.49). Catalysed by hydroxymethylpyrimidine/phosphomethylpyrimidine kinase: thiD.
Step 3: 4-Amino-2-methyl-5-(phosphooxymethyl)pyrimidine => 4-Amino-5-hydroxymethyl-2-methylpyrimidine diphosphate. Reaction R04509 (thiD), as in step 7 of module M00127.
Step 4: 4-Amino-5-hydroxymethyl-2-methylpyrimidine diphosphate + 4-Methyl-5-(2-phosphooxyethyl)thiazole => Thiamin monophosphate. 4-Amino-5-hydroxymethyl-2-methylpyrimidine diphosphate + 4-Methyl-5-(2-phosphooxyethyl)thiazole <=> Diphosphate + Thiamin monophosphate (R03223, EC 2.5.1.3). Catalysed by thiamine-phosphate pyrophosphorylase: thiE.

Further reactions:
Thiamin monophosphate => Thiamine. Thiamin monophosphate + H2O <=> Thiamine + Orthophosphate (R02135, EC 3.1.3.100). Catalysed by ribosome biogenesis GTPase / thiamine phosphate phosphatase: yjeQ (SEN4119).
Thiamin diphosphate => Thiamin monophosphate. Thiamin diphosphate + H2O <=> Thiamin monophosphate + Orthophosphate (R00615, EC 3.6.1.-). Catalysed by ribosome biogenesis GTPase / thiamine phosphate phosphatase: yjeQ.
Thiamin diphosphate => Thiamin triphosphate. Thiamin diphosphate + ADP <=> Thiamin triphosphate + AMP (R11319, EC 2.7.4.3). Catalysed by adenylate kinase: adk (SEN0469).
Thiamine => Thiamin monophosphate. ATP + Thiamine <=> ADP + Thiamin monophosphate (R02134, EC 2.7.1.89). Catalysed by thiamine kinase: ycfN (SEN1841).
D-Glyceraldehyde 3-phosphate + Pyruvate => 1-Deoxy-D-xylulose 5-phosphate. Pyruvate + D-Glyceraldehyde 3-phosphate <=> 1-Deoxy-D-xylulose 5-phosphate + CO2 (R05636, EC 2.2.1.7). Catalysed by 1-deoxy-D-xylulose-5-phosphate synthase: dxs (SEN0404).
[Enzyme]-cysteine + L-Cysteine => [Enzyme]-S-sulfanylcysteine. [Enzyme]-cysteine + L-Cysteine <=> [Enzyme]-S-sulfanylcysteine + L-Alanine (R07460, EC 2.8.1.7). Catalysed by cysteine desulfurase: nifS (SEN2523).

Modules complete in this genome:
Thiamine biosynthesis, prokaryotes, AIR (+ DXP/tyrosine) => TMP/TPP (M00127)
Thiamine salvage pathway, HMP/HET => TMP (M00899)
